AGORA2 Bacillus cereus HuB2 9: Methionine and cysteine metabolism
Organism: Bacillus cereus HuB2 9
38 reactions and 79 genes.

1. 2-Hydroxy-3-keto-5-methylthiopentenyl-1-phosphate isomerase (HKMPPI), EC 5.3.2.5
   2-Hydroxy-3-keto-5-methylthiopentenyl-1-phosphate -> 2,3-diketo-5-methylthio-1-phosphopentane  (cytosol)
   Genes: WP_000014209.1 or IGI_RS07460
   MetaNetX MNXR20759

2. Acireductone Synthase (Homo Sapiens) (DKMPPD3)
   2,3-diketo-5-methylthio-1-phosphopentane + H2O -> 1,2-Dihydroxy-5-(Methylthio)Pent-1-En-3-One + H+ + phosphate  (cytosol)
   Genes: WP_000027454.1 or IGI_RS07455
   MetaNetX MNXR71471

3. Acireductone Dixoygenase 1 (Homo Sapiens) (DKMPPD2)
   1,2-Dihydroxy-5-(Methylthio)Pent-1-En-3-One + O2 -> 2-keto-4-methylthiobutyrate + Formate + H+  (cytosol)
   Genes: IGI_RS07445
   MetaNetX MNXR81721

4. 2-keto-4-methylthiobutyrate transamination (UNK3), EC 2.6.1.5, 2.6.1.57
   2-keto-4-methylthiobutyrate + L-glutamate -> 2-Oxoglutarate + L-methionine  (cytosol)
   Genes: IGI_RS07465
   KEGG R07396; MetaNetX MNXR95923

5. Methionine Adenosyltransferase (METAT), EC 2.5.1.6
   ATP + H2O + L-methionine -> S-Adenosyl-L-methionine + phosphate + Diphosphate  (cytosol)
   Genes: IGI_RS03835
   Rhea 21083; KEGG R00177; MetaNetX MNXR101407

6. Methyltransferase (5MTHCYST), EC 2.1.1.-
   5 Methyltetrahydropteroyltri L glutamate + S-Adenosyl-L-homocysteine + H+ <-> S-Adenosyl-L-methionine + Tetrahydropteroyltri L glutamate  (cytosol)
   Genes: IGI_RS07640
   MetaNetX MNXR29256

7. S-Adenosyl-L-methionine DNA cytosine-5--methyltransferase (AMETDNAMT)
   S-Adenosyl-L-methionine + DNA cytosine -> S-Adenosyl-L-homocysteine + DNA 5-methylcytosine + H+  (cytosol)
   Genes: IGI_RS05785
   MetaNetX MNXR59724

8. Adenosylhomocysteinase (AHC), EC 3.3.1.1
   S-Adenosyl-L-homocysteine + H2O <-> Adenosine + L-homocysteine  (cytosol)
   Genes: IGI_RS19330 or WP_000844920.1 or IGI_RS12715 or IGI_RS02285 or WP_000798728.1 or WP_000816780.1 or WP_000709520.1 or IGI_RS25265 or WP_000609833.1 or WP_001007270.1 or IGI_RS12720 or IGI_RS06355 or WP_000806314.1 or WP_001001101.1
   MetaNetX MNXR578

9. O-Acetyl-L-homoserine acetate-lyase (AHSERL3), EC 2.5.1.49
   O-Acetyl-L-homoserine + Reduced thioredoxin + thiosulfate(2-) <-> Acetate + H+ + L-homocysteine + Sulfite + Oxidized thioredoxin  (cytosol)
   Genes: IGI_RS06370 or IGI_RS00825
   MetaNetX MNXR93985

10. cysteine synthase (Thiosulfate) (CYSS3r), EC 2.5.1.47
   O-Acetyl-L-serine + Reduced thioredoxin + thiosulfate(2-) <-> Acetate + L-cysteine + H+ + Sulfite + Oxidized thioredoxin  (cytosol)
   Genes: IGI_RS00055 or WP_001103866.1 or IGI_RS18465 or WP_000636772.1 or IGI_RS12830
   MetaNetX MNXR82091

11. Cysteine Desulfhydrase (CYSDS), EC 4.4.1.1
   L-cysteine + H2O -> Hydrogen sulfide + Ammonium + Pyruvate  (cytosol)
   Genes: IGI_RS05800 or (IGI_RS03115 or WP_001201921.1 or WP_001175860.1 or WP_000122270.1 or IGI_RS06365)
   MetaNetX MNXR82085

12. O-acetylhomoserine (thiol)-lyase (AHSERL2), EC 2.5.1.49
   O-Acetyl-L-homoserine + Hydrogen sulfide -> Acetate + H+ + L-homocysteine  (cytosol)
   Genes: 1053209.3.158.peg
   MetaNetX MNXR30666

13. Cystathionine Beta-Synthase (CYSTS), EC 4.2.1.22
   L-homocysteine + L-serine -> L-cystathionine + H2O  (cytosol)
   Genes: 1053209.3.10_5.peg or 1053209.3.1148_8.peg or 1053209.3.2581_5.peg or 1053209.3.3736_5.peg
   Rhea 10115; KEGG R01290; MetaNetX MNXR97019

14. Cystathionine G-Lyase (CYSTGL), EC 4.4.1.1
   L-cystathionine + H2O -> 2-Oxobutanoate + L-cysteine + Ammonium  (cytosol)
   Genes: IGI_RS05800
   Rhea 14008; KEGG R01001; MetaNetX MNXR97012

15. O-Acetyl-L-homoserine succinate-lyase (adding cysteine) (METB1), EC 2.5.1.48
   O-Acetyl-L-homoserine + L-cysteine -> Acetate + L-cystathionine + H+  (cytosol)
   Genes: 1053209.3.1264.peg
   MetaNetX MNXR79604

16. cystathionine b-lyase (CYSTL), EC 4.4.1.8
   L-cystathionine + H2O -> L-homocysteine + Ammonium + Pyruvate  (cytosol)
   Genes: 1053209.3.1263_18.peg
   MetaNetX MNXR93712

17. Methionine Synthase (METS), EC 2.1.1.13
   5-Methyltetrahydrofolate + L-homocysteine -> H+ + L-methionine + 5,6,7,8-Tetrahydrofolate  (cytosol)
   Genes: 1053209.3.1266.peg
   Rhea 11175; KEGG R00946; MetaNetX MNXR101481

18. methionine g lyase (METGL), EC 4.4.1.11
   H2O + L-methionine -> 2-Oxobutanoate + Methanethiol + Ammonium  (cytosol)
   Genes: WP_001046631.1
   MetaNetX MNXR83302

19. L-methionine methanethiol-lyase (METML)
   L-methionine <-> 2-Aminobut-2-enoate + Methanethiol  (cytosol)
   Genes: WP_001046631.1

20. L-methionine-S-oxide reductase, reversible (METSOXR1r), EC 1.8.4.13, 1.8.4.14
   L-Methionine Sulfoxide + Reduced thioredoxin <-> H2O + L-methionine + Oxidized thioredoxin  (cytosol)
   Genes: IGI_RS18415 or IGI_RS00670
   MetaNetX MNXR83306

21. 5 methyltetrahydropteroyltriglutamate homocysteine S methyltransferase (MTHPTGHM), EC 2.1.1.14
   5 Methyltetrahydropteroyltri L glutamate + L-homocysteine -> L-methionine + Tetrahydropteroyltri L glutamate  (cytosol)
   Genes: 1053209.3.1523_18.peg
   MetaNetX MNXR7613

22. 3-sulfolactate bisulfite-lyase (SLBSL)
   3-Sulfolactate <-> H+ + Pyruvate + Sulfite  (cytosol)
   Genes: IGI_RS01775 or IGI_RS22965 or IGI_RS11730

23. 3-Mercaptopyruvate:Cyanide Sulfurtransferase (HMR_6515), EC 2.8.1.2
   3-mercaptopyruvate + Sulfite -> Pyruvate + thiosulfate(2-)  (cytosol)
   Genes: IGI_RS07065
   Rhea 21743; KEGG R03105

24. O-succinylhomoserine lyase reversible (SHSL1r), EC 4.2.99.9
   L-cysteine + O-Succinyl-L-homoserine <-> L-cystathionine + H+ + Succinate  (cytosol)
   Genes: IGI_RS06370 or WP_000103909.1
   MetaNetX MNXR15065

25. cysteine synthase (CYSS), EC 2.5.1.47
   O-Acetyl-L-serine + Hydrogen sulfide -> Acetate + L-cysteine + H+  (cytosol)
   Genes: 1053209.3.10_5.peg or 1053209.3.1148_8.peg or 1053209.3.2581_5.peg or 1053209.3.3736_5.peg
   MetaNetX MNXR30965

26. O-succinylhomoserine lyase (H2S), irreversible (SHSL2), EC 4.2.99.9
   Hydrogen sulfide + O-Succinyl-L-homoserine -> H+ + L-homocysteine + Succinate  (cytosol)
   Genes: IGI_RS00825
   MetaNetX MNXR32404

27. S-adenosylhomocysteine nucleosidase reversible (AHCYSNS_r), EC 3.2.2.9
   S-Adenosyl-L-homocysteine + H2O <-> Adenine + S-Ribosyl-L-homocysteine  (cytosol)
   Genes: (IGI_RS18345 or WP_000215736.1 or IGI_RS05790 or IGI_RS13170 or IGI_RS14780) and (WP_000742448.1 or IGI_RS18345 or IGI_RS05790 or IGI_RS13170 or IGI_RS14780)
   MetaNetX MNXR579

28. S-ribosylhomocysteine cleavage enzyme (RHCCE), EC 4.4.1.21
   S-Ribosyl-L-homocysteine -> 4,5-dihydroxy-2,3-pentanedione + L-homocysteine  (cytosol)
   Genes: WP_001141371.1 or IGI_RS03705
   MetaNetX MNXR4623

29. S-adenosyl-L-methionine:(S)-corytuberine N-methyltransferase (AMETNMT)
   S-Adenosyl-L-methionine + (S)-Corytuberine <-> S-Adenosyl-L-homocysteine + Magnoflorine  (cytosol)
   Genes: IGI_RS21245 or WP_000428841.1

30. S-adenosyl-L-methionine:S-adenosyl-L-methionine 3-amino-3-carboxypropyltransferase (AMTH3A3CPT)
   3 S-Adenosyl-L-methionine <-> 3 5-Methylthioadenosine + 4 H+ + Nicotianamine  (cytosol)
   Genes: WP_000636772.1 or IGI_RS12830 or IGI_RS00055 or WP_001103866.1 or IGI_RS18465

31. homoserine O-trans-acetylase (HSERTA), EC 2.3.1.31
   Acetyl-CoA + L-homoserine <-> O-Acetyl-L-homoserine + CoA  (cytosol)
   Genes: 1053209.3.786.peg
   MetaNetX MNXR3046

32. homoserine O-succinyltransferase (HSST), EC 2.3.1.46
   L-homoserine + Succinyl-CoA -> CoA + O-Succinyl-L-homoserine  (cytosol)
   Genes: 1053209.3.159.peg
   MetaNetX MNXR3051

33. O-succinylhomoserine lyase (elimination) (SHSL4)
   H2O + O-Succinyl-L-homoserine -> 2-Oxobutanoate + H+ + Ammonium + Succinate  (cytosol)
   Genes: IGI_RS06370 or WP_000103909.1

34. 3-Mercaptolactate:NAD+ Oxidoreductase (MCLOR), EC 1.1.1.27
   3-Mercaptolactate + NAD+ <-> H+ + 3-mercaptopyruvate + NADH  (cytosol)
   Genes: IGI_RS03305 or WP_000715319.1 or WP_000828231.1 or IGI_RS17915 or IGI_RS02685 or WP_000715347.1
   MetaNetX MNXR69411

35. 3-Mercaptopyruvate Sulfurtransferase (MCPST), EC 2.8.1.2
   hydrogen cyanide + 3-mercaptopyruvate -> H+ + Pyruvate + thiocyanate  (cytosol)
   Genes: IGI_RS07065
   KEGG R03106; MetaNetX MNXR101422

36. RE3009C
   Phosphoadenosine phosphosulfate + Reduced thioredoxin -> 2 H+ + adenosine 3,5-bismonophosphate(4-) + Sulfite + Oxidized thioredoxin  (cytosol)
   Genes: IGI_RS20140 and IGI_RS20140
   MetaNetX MNXR83571

37. Serine acetyltransferase (EC 2.3.1.30) (SERATi)
   Acetyl-CoA + L-serine -> O-Acetyl-L-serine + CoA  (cytosol)
   Genes: 1053209.3.1547_3.peg or 1053209.3.5310_1.peg
   MetaNetX MNXR4808

38. L-Serine Ammonia-Lyase Ec:4.3.1.17 (r0060)
   L-serine -> Ammonium + Pyruvate  (cytosol)
   Genes: (IGI_RS18105 or IGI_RS06955) and (IGI_RS26645 or IGI_RS06950 or IGI_RS18110)
   MetaNetX MNXR84190

Genes: IGI_RS07640, IGI_RS19330, WP_000844920.1, IGI_RS12715, IGI_RS02285, WP_000798728.1, WP_000816780.1, WP_000709520.1, IGI_RS25265, WP_000609833.1, WP_001007270.1, IGI_RS12720, IGI_RS06355, WP_000806314.1, WP_001001101.1, IGI_RS18345, WP_000215736.1, IGI_RS05790, IGI_RS13170, IGI_RS14780, WP_000742448.1, 1053209.3.158.peg, IGI_RS06370, IGI_RS00825, IGI_RS05785, IGI_RS21245, WP_000428841.1, WP_000636772.1, IGI_RS12830, IGI_RS00055, WP_001103866.1, IGI_RS18465, IGI_RS05800, IGI_RS03115, WP_001201921.1, WP_001175860.1, WP_000122270.1, IGI_RS06365, 1053209.3.10_5.peg, 1053209.3.1148_8.peg, 1053209.3.2581_5.peg, 1053209.3.3736_5.peg, 1053209.3.1263_18.peg, IGI_RS07445, WP_000027454.1, IGI_RS07455, WP_000014209.1, IGI_RS07460, IGI_RS07065, 1053209.3.786.peg, 1053209.3.159.peg, IGI_RS03305, WP_000715319.1, WP_000828231.1, IGI_RS17915, IGI_RS02685, WP_000715347.1, IGI_RS03835, 1053209.3.1264.peg, WP_001046631.1, 1053209.3.1266.peg, IGI_RS18415, IGI_RS00670, 1053209.3.1523_18.peg, IGI_RS20140, WP_001141371.1, IGI_RS03705, 1053209.3.1547_3.peg, 1053209.3.5310_1.peg, WP_000103909.1, IGI_RS01775, IGI_RS22965, IGI_RS11730, IGI_RS07465, IGI_RS18105, IGI_RS06955, IGI_RS26645, IGI_RS06950, IGI_RS18110